peptidoglycan recycling I in Ectocarpus
Subsystem of phaeogem Ectocarpus sp2 MALE, a genome-scale metabolic model of Ectocarpus. It holds 3 reactions and 7 genes.

reaction | equation | compartment | EC | gene rule | PMID
UTP:N-acetyl-alpha-D-glucosamine-1-phosphate uridylyltransferase | UTP + N-acetyl-α-D-glucosamine 1-phosphate + H+ -> UDP-N-acetyl-α-D-glucosamine + diphosphate | cytosol | - | (Ecto_sp2_M_contig10481_385_1) or (Ecto_sp2_M_contig11295_1003_1) or (Ecto_sp2_M_contig1288_2108_1) or (Ecto_sp2_M_contig755_14570_1) | -
Phosphoenolpyruvate:UDP-N-acetyl-D-glucosamine | UDP-N-acetyl-α-D-glucosamine + phosphoenolpyruvate -> UDP-N-acetyl-α-D-glucosamine-enolpyruvate + phosphate | cytosol | - | (Ecto_sp2_M_contig1513_3424_1) or (Ecto_sp2_M_contig4049_9999_1) | -
RXN0-5226 | N-acetyl-β-D-glucosamine-1,6-anhydro-N-acetyl-β-D-muramate + H2O -> N-acetyl-β-D-glucosamine + 1,6-anhydro-N-acetyl-β-muramate | cytosol | - | Ecto_sp2_M_contig4572_10752_1 | -

Genes: Ecto_sp2_M_contig10481_385_1, Ecto_sp2_M_contig11295_1003_1, Ecto_sp2_M_contig1288_2108_1, Ecto_sp2_M_contig755_14570_1, Ecto_sp2_M_contig4572_10752_1, Ecto_sp2_M_contig1513_3424_1, Ecto_sp2_M_contig4049_9999_1